One subsystem of 2702.194 (emmamglass/Gardnerella_Pangenome), a genome-scale metabolic model of Gardnerella vaginalis: 14 reactions and 13 genes.
The model file names no subsystems; reactions are grouped by the subsystem or pathway that their identifiers have in BiGG, VMH, KEGG or MetaCyc, so a group may be only a fragment of its pathway.
The model names genes by KEGG entries, such as gvg:HMPREF0421_21297. These are probably homologs, not this organism's own genes.

- UDP-MurNAc + NADP <-> UDP-N-acetylglucosamine enolpyruvate + NADPH + H+ in the cytosol. UDP-N-acetylmuramate:NADP+ oxidoreductase (EC 1.1.1.158, 1.3.1.98), encoded by gvg:HMPREF0421_21297.
- UDP-MurNAc + NAD <-> NADH + H+ + UDP-N-acetylglucosamine enolpyruvate in the cytosol. UDP-N-acetylmuramate:NADP+ oxidoreductase (EC 1.1.1.158, 1.3.1.98), encoded by gvg:HMPREF0421_21297.
- Chitobiose + H2O <-> 2 N-Acetyl-beta-D-glucosamine in the cytosol. chitobiose N-acetylglucosaminohydrolase (EC 3.2.1.52), encoded by vig:BKP57_05100 or gdj:Gdia_1396 or acel:acsn021_26320.
- UDP-L-Ara4FN + H+ + Undecaprenylphosphate <-> Undecaprenyl phosphate alpha-L-Ara4FN + UDP in the cytosol. Udp-4-Deoxy-4-Formamido-L-Arabinose:Undecaprenyl-Phosphate 4-Deoxy-4-Formamido-L-Arabinosyltransferase (EC 2.4.2.-, 2.7.8.30), encoded by pmai:CF386_10915.
- H2O <-> N-Acetyl-D-glucosaminide in the cytosol. [1,4-(N-Acetyl-beta-D-glucosaminyl)]n glycanohydrolase (EC 3.2.1.14), encoded by roc:HF520_08005.
- H2O -> N-Acetyl-beta-D-glucosamine in the cytosol. [1,4-(N-Acetyl-beta-D-glucosaminyl)]n glycanohydrolase (EC 3.2.1.14), encoded by roc:HF520_08005.
- H2O + D-Glucosamine phosphate <-> NH3 + 6-O-phosphonato-beta-D-fructofuranose in the cytosol. D-Glucosamine-6-Phosphate Aminohydrolase (Ketol Isomerizing) (EC 3.5.99.6), encoded by gvh:HMPREF9231_0060.
- N-Acetyl-D-glucosamine 6-phosphate <-> N-Acetylmannosamine 6-phosphate in the cytosol. N-Acetyl-D-glucosamine 6-phosphate 2-epimerase (EC 5.1.3.9), encoded by gvg:HMPREF0421_20175.
- Phosphoenolpyruvate + UDP-N-acetylglucosamine -> UDP-N-acetylglucosamine enolpyruvate + Phosphate in the cytosol. Phosphoenolpyruvate:Udp-N-Acetyl-D-Glucosamine 1-Carboxyvinyl-Transferase (EC 2.5.1.7), encoded by gvh:HMPREF9231_1225.
- D-Glucosamine phosphate <-> D-Glucosamine1-phosphate in the cytosol. Phosphoglucosamine Mutase (EC 5.4.2.10), encoded by gvg:HMPREF0421_20430.
- Acetyl-CoA + D-Glucosamine1-phosphate -> CoA + H+ + N-Acetyl-D-glucosamine1-phosphate in the cytosol. Glucosamine-1-Phosphate N-Acetyltransferase (EC 2.3.1.157), encoded by gvg:HMPREF0421_20975.
- N-Acetyl-D-glucosamine1-phosphate + UTP <-> PPi + UDP-N-acetylglucosamine in the cytosol. Udp-N-Acetylglucosamine Diphosphorylase (EC 2.7.7.23), encoded by gvg:HMPREF0421_20975.
- H2O + N-Acetyl-D-glucosamine 6-phosphate <-> Acetate + D-Glucosamine phosphate in the cytosol. N-Acetyl-D-glucosamine-6-phosphate amidohydrolase (EC 3.5.1.25), encoded by gvg:HMPREF0421_20182.
- Acetyl-CoA + D-Glucosamine phosphate -> CoA + H+ + N-Acetyl-D-glucosamine 6-phosphate in the cytosol. Glucosamine-Phosphate N-Acetyltransferase (EC 2.3.1.4), encoded by taa:NMY3_00921.

Genes: gvg:HMPREF0421_21297, gvh:HMPREF9231_0060, gvg:HMPREF0421_20175, gvh:HMPREF9231_1225, gvg:HMPREF0421_20430, vig:BKP57_05100, gdj:Gdia_1396, acel:acsn021_26320, gvg:HMPREF0421_20182, pmai:CF386_10915, taa:NMY3_00921, gvg:HMPREF0421_20975, roc:HF520_08005

Subsystem: Amino sugar and nucleotide sugar metabolism